Pathway: Chloroalkane and chloroalkene degradation - Mycobacterium tuberculosis CTRI-2
KEGG pathway mto00625
Organism: Mycobacterium tuberculosis CTRI-2 (Prokaryotes > Bacteria > Actinomycetota > Mycobacterium)
Projected from a reference pathway through KEGG orthologs, so not all of it need apply to this organism.
Class: Metabolism > Xenobiotics biodegradation and metabolism

## Reactions
1,2-Dichloroethane => 2-Chloroethanol. 1,2-Dichloroethane + H2O <=> 2-Chloroethanol + Hydrochloric acid (R05284, EC 3.8.1.5). Catalysed by haloalkane dehalogenase: dhaA (MTCTRI2_2627), MTCTRI2_2331, MTCTRI2_1865.
Chloroacetaldehyde => Chloroacetic acid. Chloroacetaldehyde + NAD+ + H2O <=> Chloroacetic acid + NADH + H+ (R05286, EC 1.2.1.3). Catalysed by aldehyde dehydrogenase (NAD+): MTCTRI2_0151, MTCTRI2_0227, aldA (MTCTRI2_0787).
trans-1,3-Dichloropropene => trans-3-Chloro-2-propene-1-ol. trans-1,3-Dichloropropene + H2O <=> trans-3-Chloro-2-propene-1-ol + Hydrochloric acid (R05367, EC 3.8.1.5). Catalysed by haloalkane dehalogenase: dhaA, MTCTRI2_2331, MTCTRI2_1865.
trans-3-Chloro-2-propene-1-ol => trans-3-Chloroallyl aldehyde. trans-3-Chloro-2-propene-1-ol + NAD+ <=> trans-3-Chloroallyl aldehyde + NADH + H+ (R05233, EC 1.1.1.1). Catalysed by alcohol dehydrogenase: adh (MTCTRI2_1573); S-(hydroxymethyl)glutathione dehydrogenase / alcohol dehydrogenase: adhB (MTCTRI2_0780); alcohol dehydrogenase, propanol-preferring: adhA (MTCTRI2_1894).
trans-3-Chloroallyl aldehyde => trans-3-Chloroacrylic acid. trans-3-Chloroallyl aldehyde + H2O <=> trans-3-Chloroacrylic acid + 2 H+ (R05237, EC 1.2.1.3). Catalysed by aldehyde dehydrogenase (NAD+): MTCTRI2_0151, MTCTRI2_0227, aldA.
cis-1,3-Dichloropropene => cis-3-Chloro-2-propene-1-ol. cis-1,3-Dichloropropene + H2O <=> cis-3-Chloro-2-propene-1-ol + Hydrochloric acid (R05368, EC 3.8.1.5). Catalysed by haloalkane dehalogenase: dhaA, MTCTRI2_2331, MTCTRI2_1865.
cis-3-Chloro-2-propene-1-ol => cis-3-Chloroallyl aldehyde. cis-3-Chloro-2-propene-1-ol + NAD+ <=> cis-3-Chloroallyl aldehyde + NADH + H+ (R05234, EC 1.1.1.1). Catalysed by alcohol dehydrogenase: adh; S-(hydroxymethyl)glutathione dehydrogenase / alcohol dehydrogenase: adhB; alcohol dehydrogenase, propanol-preferring: adhA.
cis-3-Chloroallyl aldehyde => cis-3-Chloroacrylic acid. cis-3-Chloroallyl aldehyde + H2O <=> cis-3-Chloroacrylic acid + 2 H+ (R05238, EC 1.2.1.3). Catalysed by aldehyde dehydrogenase (NAD+): MTCTRI2_0151, MTCTRI2_0227, aldA.
